Glycerophospholipid metabolism in an organism or community that the file does not name
Subsystem of CS_bin_18_pep (JianfengLiu1/Biohydrogen_GEMs_iMeta), a genome-scale metabolic model of an organism or community that the file does not name. It holds 71 reactions and 9 genes.
The model file names no subsystems; reactions are grouped by the subsystem or pathway that their identifiers have in BiGG, VMH, KEGG or MetaCyc, so a group may be only a fragment of its pathway.

1. 2-acyl-glycerophospho-ethanolamine acyltransferase (n-C12:0) (2AGPEAT120)
   2-Acyl-sn-glycero-3-phosphoethanolamine (n-C12:0) + ATP + Dodecanoate (n-C12:0) -> AMP + Phosphatidylethanolamine (didodecanoyl, n-C12:0) + Diphosphate  (cytosol)
   Genes: CS_bin_18_GM001774

2. 2-acyl-glycerophospho-ethanolamine acyltransferase (n-C14:0) (2AGPEAT140)
   2-Acyl-sn-glycero-3-phosphoethanolamine (n-C14:0) + ATP + Tetradecanoate (n-C14:0) -> AMP + Phosphatidylethanolamine (ditetradecanoyl, n-C14:0) + Diphosphate  (cytosol)
   Genes: CS_bin_18_GM001774

3. 2-acyl-glycerophospho-ethanolamine acyltransferase (n-C16:0) (2AGPEAT160), EC 2.3.1.40
   2-Acyl-sn-glycero-3-phosphoethanolamine (n-C16:0) + ATP + Hexadecanoate (n-C16:0) -> AMP + Phosphatidylethanolamine (dihexadecanoyl, n-C16:0) + Diphosphate  (cytosol)
   Genes: CS_bin_18_GM001774

4. 2-acyl-glycerophospho-ethanolamine acyltransferase (n-C18:0) (2AGPEAT180), EC 2.3.1.40
   2-Acyl-sn-glycero-3-phosphoethanolamine (n-C18:0) + ATP + Octadecanoate (n-C18:0) -> AMP + Phosphatidylethanolamine (dioctadecanoyl, n-C18:0) + Diphosphate  (cytosol)
   Genes: CS_bin_18_GM001774

5. 2-acyl-glycerophospho-ethanolamine acyltransferase (n-C18:1) (2AGPEAT181)
   2-Acyl-sn-glycero-3-phosphoethanolamine (n-C18:1) + ATP + Octadecenoate (n-C18:1) -> AMP + Phosphatidylethanolamine (dioctadec-11-enoyl, n-C18:1) + Diphosphate  (cytosol)
   Genes: CS_bin_18_GM001774

6. 2-acyl-glycerophospho-glycerol acyltransferase (n-C12:0) (2AGPGAT120)
   2-Acyl-sn-glycero-3-phosphoglycerol (n-C12:0) + ATP + Dodecanoate (n-C12:0) -> AMP + Phosphatidylglycerol (didodecanoyl, n-C12:0) + Diphosphate  (cytosol)
   Genes: CS_bin_18_GM001774

7. 2-acyl-glycerophospho-glycerol acyltransferase (n-C14:0) (2AGPGAT140)
   2-Acyl-sn-glycero-3-phosphoglycerol (n-C14:0) + ATP + Tetradecanoate (n-C14:0) -> AMP + Phosphatidylglycerol (ditetradecanoyl, n-C14:0) + Diphosphate  (cytosol)
   Genes: CS_bin_18_GM001774

8. 2-acyl-glycerophospho-glycerol acyltransferase (n-C16:0) (2AGPGAT160)
   2-Acyl-sn-glycero-3-phosphoglycerol (n-C16:0) + ATP + Hexadecanoate (n-C16:0) -> AMP + Phosphatidylglycerol (dihexadecanoyl, n-C16:0) + Diphosphate  (cytosol)
   Genes: CS_bin_18_GM001774

9. 2-acyl-glycerophospho-glycerol acyltransferase (n-C18:0) (2AGPGAT180)
   2-Acyl-sn-glycero-3-phosphoglycerol (n-C18:0) + ATP + Octadecanoate (n-C18:0) -> AMP + Phosphatidylglycerol (dioctadecanoyl, n-C18:0) + Diphosphate  (cytosol)
   Genes: CS_bin_18_GM001774

10. 2-acyl-glycerophospho-glycerol acyltransferase (n-C18:1) (2AGPGAT181)
   2-Acyl-sn-glycero-3-phosphoglycerol (n-C18:1) + ATP + Octadecenoate (n-C18:1) -> AMP + Phosphatidylglycerol (dioctadec-11-enoyl, n-C18:1) + Diphosphate  (cytosol)
   Genes: CS_bin_18_GM001774

11. Acyl-(acyl carrier protein):phosphate acyltransferase (C12:0) (ACPPAT120)
   Dodecanoyl-ACP (n-C12:0ACP) + H+ + Phosphate -> Acyl carrier protein + Dodecanoly-phosphate (n-C12:0)  (cytosol)
   Genes: CS_bin_18_GM002127

12. Acyl-phosphate:glycerol-3-phosphate acyltransferase (C12:0) (APG3PAT120)
   Dodecanoly-phosphate (n-C12:0) + Glycerol 3-phosphate -> 1-dodecanoyl-sn-glycerol 3-phosphate + H+ + Phosphate  (cytosol)
   Genes: CS_bin_18_GM000596

13. 1-tetradecanoyl-sn-glycerol 3-phosphate O-acyltransferase (n-C12:0) (AGPAT120), EC 2.3.1.51
   1-dodecanoyl-sn-glycerol 3-phosphate + Dodecanoyl-ACP (n-C12:0ACP) -> Acyl carrier protein + 1,2-didodecanoyl-sn-glycerol 3-phosphate  (cytosol)

14. Acyl-(acyl carrier protein):phosphate acyltransferase (C14:1) (ACPPAT141)
   H+ + Phosphate + Cis-tetradec-7-enoyl-[acyl-carrier protein] (n-C14:1) -> Acyl carrier protein + Tetradecanoyl-phosphate (n-C14:1)  (cytosol)
   Genes: CS_bin_18_GM002127

15. Acyl-phosphate:glycerol-3-phosphate acyltransferase (C14:1) (APG3PAT141)
   Glycerol 3-phosphate + Tetradecanoyl-phosphate (n-C14:1) -> 1-tetradec-7-enoyl-sn-glycerol 3-phosphate + H+ + Phosphate  (cytosol)
   Genes: CS_bin_18_GM000596

16. 1-tetradec-7-enoyl-sn-glycerol 3-phosphate O-acyltransferase (n-C14:1) (AGPAT141), EC 2.3.1.51
   1-tetradec-7-enoyl-sn-glycerol 3-phosphate + Cis-tetradec-7-enoyl-[acyl-carrier protein] (n-C14:1) -> Acyl carrier protein + 1,2-ditetradec-7-enoyl-sn-glycerol 3-phosphate  (cytosol)

17. CDP-diacylglycerol synthetase (n-C14:1) (DASYN141), EC 2.7.7.41
   CTP + H+ + 1,2-ditetradec-7-enoyl-sn-glycerol 3-phosphate -> CDP-1,2-ditetradec-7-enoylglycerol + Diphosphate  (cytosol)
   Genes: CS_bin_18_GM001632

18. Phosphatidylglycerol synthase (n-C14:1) (PGSA141)
   CDP-1,2-ditetradec-7-enoylglycerol + Glycerol 3-phosphate -> CMP + H+ + Phosphatidylglycerophosphate (ditetradec-7-enoyl, n-C14:1)  (cytosol)

19. Acylphosphatase (C14:1) (APH141)
   H2O + Tetradecanoyl-phosphate (n-C14:1) -> 2 H+ + Phosphate + Tetradecenoate (n-C14:1)  (cytosol)

20. 2-acyl-glycerophospho-ethanolamine acyltransferase (n-C14:1) (2AGPEAT141)
   2-Acyl-sn-glycero-3-phosphoethanolamine (n-C14:1) + ATP + Tetradecenoate (n-C14:1) -> AMP + Phosphatidylethanolamine (ditetradec-7-enoyl, n-C14:1) + Diphosphate  (cytosol)
   Genes: CS_bin_18_GM001774

21. 2-acyl-glycerophospho-glycerol acyltransferase (n-C14:1) (2AGPGAT141)
   2-Acyl-sn-glycero-3-phosphoglycerol (n-C14:1) + ATP + Tetradecenoate (n-C14:1) -> AMP + Phosphatidylglycerol (ditetradec-7-enoyl, n-C14:1) + Diphosphate  (cytosol)
   Genes: CS_bin_18_GM001774

22. Acyl-(acyl carrier protein):phosphate acyltransferase (C16:1) (ACPPAT161)
   H+ + Cis-hexadec-9-enoyl-[acyl-carrier protein] (n-C16:1) + Phosphate -> Acyl carrier protein + Hexadecanoyl-phosphate (n-C16:1)  (cytosol)
   Genes: CS_bin_18_GM002127

23. Acyl-phosphate:glycerol-3-phosphate acyltransferase (C16:1) (APG3PAT161)
   Glycerol 3-phosphate + Hexadecanoyl-phosphate (n-C16:1) -> 1-hexadec-9-enoyl-sn-glycerol 3-phosphate + H+ + Phosphate  (cytosol)
   Genes: CS_bin_18_GM000596

24. 1-hexadec-7-enoyl-sn-glycerol 3-phosphate O-acyltransferase (n-C16:1) (AGPAT161), EC 2.3.1.51
   1-hexadec-9-enoyl-sn-glycerol 3-phosphate + Cis-hexadec-9-enoyl-[acyl-carrier protein] (n-C16:1) -> Acyl carrier protein + 1,2-dihexadec-9-enoyl-sn-glycerol 3-phosphate  (cytosol)
   Genes: CS_bin_18_GM002446

25. CDP-diacylglycerol synthetase (n-C16:1) (DASYN161), EC 2.7.7.41
   CTP + H+ + 1,2-dihexadec-9-enoyl-sn-glycerol 3-phosphate -> CDP-1,2-dihexadec-9-enoylglycerol + Diphosphate  (cytosol)
   Genes: CS_bin_18_GM001537 or CS_bin_18_GM001632

26. Phosphatidylglycerol synthase (n-C16:1) (PGSA161), EC 2.7.8.5
   CDP-1,2-dihexadec-9-enoylglycerol + Glycerol 3-phosphate -> CMP + H+ + Phosphatidylglycerophosphate (dihexadec-9-enoyl, n-C16:1)  (cytosol)

27. Diacylglycerol kinase (n-C14:0) (DAGK140)
   1,2-Diacyl-sn-glycerol (ditetradecanoyl, n-C14:0) + ATP -> ADP + H+ + 1,2-ditetradecanoyl-sn-glycerol 3-phosphate  (cytosol)
   Genes: CS_bin_18_GM000983

28. CDP-diacylglycerol synthetase (n-C14:0) (DASYN140), EC 2.7.7.41
   CTP + H+ + 1,2-ditetradecanoyl-sn-glycerol 3-phosphate -> CDP-1,2-ditetradecanoylglycerol + Diphosphate  (cytosol)
   Genes: CS_bin_18_GM001537 or CS_bin_18_GM001632

29. Phosphatidylglycerol synthase (n-C14:0) (PGSA140)
   CDP-1,2-ditetradecanoylglycerol + Glycerol 3-phosphate -> CMP + H+ + Phosphatidylglycerophosphate (ditetradecanoyl, n-C14:0)  (cytosol)

30. Diacylglycerol kinase (n-C14:1) (DAGK141)
   1,2-Diacyl-sn-glycerol (ditetradec-7-enoyl, n-C14:1) + ATP -> ADP + H+ + 1,2-ditetradec-7-enoyl-sn-glycerol 3-phosphate  (cytosol)
   Genes: CS_bin_18_GM000983

31. Diacylglycerol kinase (n-C16:0) (DAGK160), EC 2.7.1.107
   1,2-Diacyl-sn-glycerol (dihexadecanoyl, n-C16:0) + ATP -> ADP + H+ + 1,2-dihexadecanoyl-sn-glycerol 3-phosphate  (cytosol)
   Genes: CS_bin_18_GM000983

32. Diacylglycerol kinase (n-C18:0) (DAGK180)
   1,2-Diacyl-sn-glycerol (dioctadecanoyl, n-C18:0) + ATP -> ADP + H+ + 1,2-dioctadecanoyl-sn-glycerol 3-phosphate  (cytosol)
   Genes: CS_bin_18_GM000983

33. Diacylglycerol kinase (n-C18:1) (DAGK181)
   1,2-Diacyl-sn-glycerol (dioctadec-11-enoyl, n-C18:1) + ATP -> ADP + H+ + 1,2-dioctadec-11-enoyl-sn-glycerol 3-phosphate  (cytosol)
   Genes: CS_bin_18_GM000983

34. Glycerophosphodiester phosphodiesterase (Glycerophosphoethanolamine) (GPDDA2), EC 3.1.4.2, 3.1.4.46
   Sn-Glycero-3-phosphoethanolamine + H2O -> Ethanolamine + Glycerol 3-phosphate + H+  (cytosol)

35. Glycerol-3-phosphate acyltransferase (C12:0) (G3PAT120), EC 2.3.1.15
   Dodecanoyl-ACP (n-C12:0ACP) + Glycerol 3-phosphate -> 1-dodecanoyl-sn-glycerol 3-phosphate + Acyl carrier protein  (cytosol)
   Genes: CS_bin_18_GM002127

36. Glycerol-3-phosphate acyltransferase (C16:1) (G3PAT161), EC 2.3.1.15
   Glycerol 3-phosphate + Cis-hexadec-9-enoyl-[acyl-carrier protein] (n-C16:1) -> 1-hexadec-9-enoyl-sn-glycerol 3-phosphate + Acyl carrier protein  (cytosol)
   Genes: CS_bin_18_GM000596 or CS_bin_18_GM002127

37. Glycerol 3 phosphate dehydrogenase  NAD (G3PD1ir), EC 1.1.1.8, 1.1.1.94
   Dihydroxyacetone phosphate + H+ + NADH <-> Glycerol 3-phosphate + NAD+  (cytosol)
   Genes: CS_bin_18_GM000864

38. Glycerol 3 phosphate dehydrogenase  menaquinone 7 (G3PD4)
   Glycerol 3-phosphate + Menaquinone 7 -> Dihydroxyacetone phosphate + Menaquinol 7  (cytosol)
   Genes: CS_bin_18_GM002328

39. Lysophospholipase L2 (2-acylglycerophosphoglycerol, n-C14:1) (LPLIPAL2G141)
   2-Acyl-sn-glycero-3-phosphoglycerol (n-C14:1) + H2O -> Glycerophosphoglycerol + H+ + Tetradecenoate (n-C14:1)  (cytosol)

40. Glycerophosphodiester phosphodiesterase (Glycerophosphoglycerol) (GPDDA4), EC 3.1.4.46
   Glycerophosphoglycerol + H2O -> Glycerol 3-phosphate + Glycerol + H+  (cytosol)

41. Lysophospholipase L2 (2-acylglycerophosphoglycerol, n-C16:1) (LPLIPAL2G161)
   2-Acyl-sn-glycero-3-phosphoglycerol (n-C16:1) + H2O -> Glycerophosphoglycerol + H+ + Hexadecenoate (n-C16:1)  (cytosol)

42. 2-acyl-glycerophospho-ethanolamine acyltransferase (n-C16:1) (2AGPEAT161)
   2-Acyl-sn-glycero-3-phosphoethanolamine (n-C16:1) + ATP + Hexadecenoate (n-C16:1) -> AMP + Phosphatidylethanolamine (dihexadec-9enoyl, n-C16:1) + Diphosphate  (cytosol)
   Genes: CS_bin_18_GM001774

43. 2-acyl-glycerophospho-glycerol acyltransferase (n-C16:1) (2AGPGAT161)
   2-Acyl-sn-glycero-3-phosphoglycerol (n-C16:1) + ATP + Hexadecenoate (n-C16:1) -> AMP + Phosphatidylglycerol (dihexadec-9-enoyl, n-C16:1) + Diphosphate  (cytosol)
   Genes: CS_bin_18_GM001774

44. Phosphatidate phosphatase (periplasmic, n-C14:1) (PAPA141pp)
   H2O + 1,2-ditetradec-7-enoyl-sn-glycerol 3-phosphate -> 1,2-Diacyl-sn-glycerol (ditetradec-7-enoyl, n-C14:1) + Phosphate  (periplasm)

45. Phosphatidate phosphatase (periplasmic, n-C16:0) (PAPA160pp), EC 3.1.3.4
   H2O + 1,2-dihexadecanoyl-sn-glycerol 3-phosphate -> 1,2-Diacyl-sn-glycerol (dihexadecanoyl, n-C16:0) + Phosphate  (periplasm)

46. Phosphatidate phosphatase (periplasmic, n-C18:0) (PAPA180pp)
   H2O + 1,2-dioctadecanoyl-sn-glycerol 3-phosphate -> 1,2-Diacyl-sn-glycerol (dioctadecanoyl, n-C18:0) + Phosphate  (periplasm)

47. Phosphatidate phosphatase (periplasmic, n-C18:1) (PAPA181pp)
   H2O + 1,2-dioctadec-11-enoyl-sn-glycerol 3-phosphate -> 1,2-Diacyl-sn-glycerol (dioctadec-11-enoyl, n-C18:1) + Phosphate  (periplasm)

48. Phosphatidylglycerol phosphate phosphatase (periplasm, n-C14:0) (PGPP140pp)
   H2O + Phosphatidylglycerophosphate (ditetradecanoyl, n-C14:0) -> Phosphatidylglycerol (ditetradecanoyl, n-C14:0) + Phosphate  (periplasm)

49. Cardiolipin synthase (periplasmic, n-C14:0) (CLPNS140pp)
   2 Phosphatidylglycerol (ditetradecanoyl, n-C14:0) <-> Cardiolipin (tetratetradecanoyl, n-C14:0) + Glycerol  (periplasm)

50. Cardiolipin hydrolase (periplasm, n-C14:0) (CLPNH140pp)
   Cardiolipin (tetratetradecanoyl, n-C14:0) + H2O -> H+ + 1,2-ditetradecanoyl-sn-glycerol 3-phosphate + Phosphatidylglycerol (ditetradecanoyl, n-C14:0)  (periplasm)

51. Phosphatidate phosphatase (periplasmic, n-C14:0) (PAPA140pp)
   H2O + 1,2-ditetradecanoyl-sn-glycerol 3-phosphate -> 1,2-Diacyl-sn-glycerol (ditetradecanoyl, n-C14:0) + Phosphate  (periplasm)

52. Phospholipase A1 (phosphatidylglycerol, n-C14:0) (periplasm) (PLIPA1G140pp)
   H2O + Phosphatidylglycerol (ditetradecanoyl, n-C14:0) -> 2-Acyl-sn-glycero-3-phosphoglycerol (n-C14:0) + H+ + Tetradecanoate (n-C14:0)  (periplasm)

53. Phosphatidylglycerol phosphate phosphatase (periplasm, n-C14:1) (PGPP141pp)
   H2O + Phosphatidylglycerophosphate (ditetradec-7-enoyl, n-C14:1) -> Phosphatidylglycerol (ditetradec-7-enoyl, n-C14:1) + Phosphate  (periplasm)

54. Phospholipase A1 (phosphatidylglycerol, n-C14:1) (periplasm) (PLIPA1G141pp)
   H2O + Phosphatidylglycerol (ditetradec-7-enoyl, n-C14:1) -> 2-Acyl-sn-glycero-3-phosphoglycerol (n-C14:1) + H+ + Tetradecenoate (n-C14:1)  (periplasm)

55. Phosphatidylglycerol phosphate phosphatase (periplasm, n-C16:1) (PGPP161pp), EC 3.1.3.27
   H2O + Phosphatidylglycerophosphate (dihexadec-9-enoyl, n-C16:1) -> Phosphatidylglycerol (dihexadec-9-enoyl, n-C16:1) + Phosphate  (periplasm)

56. Phospholipase A1 (phosphatidylglycerol, n-C16:1) (periplasm) (PLIPA1G161pp)
   H2O + Phosphatidylglycerol (dihexadec-9-enoyl, n-C16:1) -> 2-Acyl-sn-glycero-3-phosphoglycerol (n-C16:1) + H+ + Hexadecenoate (n-C16:1)  (periplasm)

57. Phospholipase A1 (phosphatidylethanolamine, n-C12:0) (periplasm) (PLIPA1E120pp)
   H2O + Phosphatidylethanolamine (didodecanoyl, n-C12:0) -> 2-Acyl-sn-glycero-3-phosphoethanolamine (n-C12:0) + Dodecanoate (n-C12:0) + H+  (periplasm)

58. Phospholipase A1 (phosphatidylethanolamine, n-C14:0) (periplasm) (PLIPA1E140pp)
   H2O + Phosphatidylethanolamine (ditetradecanoyl, n-C14:0) -> 2-Acyl-sn-glycero-3-phosphoethanolamine (n-C14:0) + H+ + Tetradecanoate (n-C14:0)  (periplasm)

59. Phospholipase A1 (phosphatidylethanolamine, n-C14:1) (periplasm) (PLIPA1E141pp)
   H2O + Phosphatidylethanolamine (ditetradec-7-enoyl, n-C14:1) -> 2-Acyl-sn-glycero-3-phosphoethanolamine (n-C14:1) + H+ + Tetradecenoate (n-C14:1)  (periplasm)

60. Phospholipase A1 (phosphatidylethanolamine, n-C16:0) (periplasm) (PLIPA1E160pp), EC 3.1.1.32
   H2O + Phosphatidylethanolamine (dihexadecanoyl, n-C16:0) -> 2-Acyl-sn-glycero-3-phosphoethanolamine (n-C16:0) + H+ + Hexadecanoate (n-C16:0)  (periplasm)

61. Phospholipase A1 (phosphatidylethanolamine, n-C16:1) (periplasm) (PLIPA1E161pp)
   H2O + Phosphatidylethanolamine (dihexadec-9enoyl, n-C16:1) -> 2-Acyl-sn-glycero-3-phosphoethanolamine (n-C16:1) + H+ + Hexadecenoate (n-C16:1)  (periplasm)

62. Phospholipase A1 (phosphatidylethanolamine, n-C18:0) (periplasm) (PLIPA1E180pp), EC 3.1.1.32
   H2O + Phosphatidylethanolamine (dioctadecanoyl, n-C18:0) -> 2-Acyl-sn-glycero-3-phosphoethanolamine (n-C18:0) + H+ + Octadecanoate (n-C18:0)  (periplasm)

63. Phospholipase A1 (phosphatidylethanolamine, n-C18:1) (periplasm) (PLIPA1E181pp)
   H2O + Phosphatidylethanolamine (dioctadec-11-enoyl, n-C18:1) -> 2-Acyl-sn-glycero-3-phosphoethanolamine (n-C18:1) + H+ + Octadecenoate (n-C18:1)  (periplasm)

64. Phospholipase A1 (phosphatidylglycerol, n-C12:0) (periplasm) (PLIPA1G120pp)
   H2O + Phosphatidylglycerol (didodecanoyl, n-C12:0) -> 2-Acyl-sn-glycero-3-phosphoglycerol (n-C12:0) + Dodecanoate (n-C12:0) + H+  (periplasm)

65. Phospholipase A1 (phosphatidylglycerol, n-C16:0) (periplasm) (PLIPA1G160pp)
   H2O + Phosphatidylglycerol (dihexadecanoyl, n-C16:0) -> 2-Acyl-sn-glycero-3-phosphoglycerol (n-C16:0) + H+ + Hexadecanoate (n-C16:0)  (periplasm)

66. Phospholipase A1 (phosphatidylglycerol, n-C18:0) (periplasm) (PLIPA1G180pp)
   H2O + Phosphatidylglycerol (dioctadecanoyl, n-C18:0) -> 2-Acyl-sn-glycero-3-phosphoglycerol (n-C18:0) + H+ + Octadecanoate (n-C18:0)  (periplasm)

67. Phospholipase A1 (phosphatidylglycerol, n-C18:1) (periplasm) (PLIPA1G181pp)
   H2O + Phosphatidylglycerol (dioctadec-11-enoyl, n-C18:1) -> 2-Acyl-sn-glycero-3-phosphoglycerol (n-C18:1) + H+ + Octadecenoate (n-C18:1)  (periplasm)

68. Phospholipase A2 (phosphatidate, n-C12:0) (periplasm) (PLIPA2A120pp), EC 3.1.1.4
   H2O + 1,2-didodecanoyl-sn-glycerol 3-phosphate -> 1-dodecanoyl-sn-glycerol 3-phosphate + Dodecanoate (n-C12:0) + H+  (periplasm)

69. Lysophospholipase L1 (2-acylglycerophosphotidate, n-C12:0) (periplasm) (LPLIPAL1A120pp), EC 3.1.1.5
   1-dodecanoyl-sn-glycerol 3-phosphate + H2O -> Dodecanoate (n-C12:0) + Glycerol 3-phosphate + H+  (periplasm)

70. Phospholipase A2 (phosphatidate, n-C16:1) (periplasm) (PLIPA2A161pp)
   H2O + 1,2-dihexadec-9-enoyl-sn-glycerol 3-phosphate -> 1-hexadec-9-enoyl-sn-glycerol 3-phosphate + H+ + Hexadecenoate (n-C16:1)  (periplasm)

71. Lysophospholipase L1 (2-acylglycerophosphotidate, n-C16:1) (periplasm) (LPLIPAL1A161pp)
   1-hexadec-9-enoyl-sn-glycerol 3-phosphate + H2O -> Glycerol 3-phosphate + H+ + Hexadecenoate (n-C16:1)  (periplasm)

Genes: CS_bin_18_GM001774, CS_bin_18_GM002127, CS_bin_18_GM002446, CS_bin_18_GM000596, CS_bin_18_GM000983, CS_bin_18_GM001537, CS_bin_18_GM001632, CS_bin_18_GM000864, CS_bin_18_GM002328